One subsystem of Model Exported from COBRA Toolbox (CarolinSchulte/bacteroid-metabolism), a genome-scale metabolic model of an organism or community that the file does not name: 4 reactions and 5 genes.

- Pyruvate + L-Aspartate => Oxaloacetate + L-Alanine in the cytosol_0. aspartate aminotransferase - APT activity (EC 2.6.1.12), encoded by RL_RS17735. AatA1 detected in bacteroid proteome; essential for symbiosis according to Lodwig et al. 2003; secondary APT activity measured by A. Bourdes (unpublished), reverse APT activity negligible
- 2-Oxoglutarate + L-Aspartate <=> L-Glutamate + Oxaloacetate in the cytosol_0. aspartate aminotransferase - GOT activity (EC 2.6.1.1), encoded by RL_RS17735. AatA1 detected in bacteroid proteome; essential for symbiosis according to Lodwig et al. 2003
- NADP + 2 L-Glutamate <=> NADPH + 2-Oxoglutarate + L-Glutamine + H+ in the cytosol_0. glutamate synthase (NADPH) (GOGAT) (EC 1.4.1.13), encoded by RL_RS21075 and RL_RS21080. The GS-GOGAT system is strongly down-regulated in bacteroids, but GltD and GltB were detected in the bacteroid proteome and was included for simulations concering ammonia assimilation; insertions in both genes cause growth defects on minimal media according to Wheatley et al. 2017
- ATP + NH3 + L-Glutamate => ADP + Phosphate + L-Glutamine + H+ in the cytosol_0. glutamine synthetase (EC 6.3.1.2), encoded by RL_RS12340 or RL_RS18280. The GS-GOGAT system is strongly down-regulated in bacteroids, but GlnA snd GlnII were detected in the bacteroid proteome and were included for simulations concering ammonia assimilation; insertions in glnII detrimental for bacteroids according to Wheatley et al. 2020

Subsystem: Glutamine, glutamate, aspartate, asparagine, arginine, proline metabolism